Organism: Prevotella bryantii B14
Category: Metabolite Pathway / Metabolic
Propagated by homology from SMP0002054

Description
Spermidine is formed from decarboxy-SAM and putrescine by catalyzing spermidine synthase (also knowns as polyamine aminopropyltransferase). The source of putrescine is transported from outside of cell by putrescine/spermidine ABC transporter. Decarboxy-SAM comes from S-Adenosylmethionine with catalyzation of adenosylmethionine decarboxylase and cofactors: pyruvic acid and magnesium. The other product of the aminopropyltransferase reaction is S-methyl-5'-thioadenosine (MTA), which can be recycled back to L-methionine in many organisms, but not in E. coli. Inhibition of E. coli adenosylmethionine decarboxylase by spermidine appears to be the most significant regulator of polyamine biosynthesis, probably limiting it when the intracellular spermidine concentration becomes excessive. In E. coli most intracellular spermidine is bound to nucleic acids and phospholipids. (EcoCyc)

Pathway: Spermidine Biosynthesis I (SMP0470872)